KBase model GCF_000495935.2: Fructose and mannose metabolism
Organism: Elizabethkingia anophelis NUHP1
6 reactions and 8 genes.
The model file names no subsystems; reactions are grouped by the subsystem or pathway that their identifiers have in BiGG, VMH, KEGG or MetaCyc, so a group may be only a fragment of its pathway.

reaction | equation | compartment | EC | gene rule | PMID
rxn01870_c0: D-Fructose 1-phosphate D-glyceraldehyde-3-phosphate-lyase | D-fructose-1-phosphate <=> Glycerone-phosphate + D-Glyceraldehyde | cytosol | 4.1.2.13 | BD94_RS19510 | -
rxn03962_c0: GDP-L-fucose:NADP+ 4-oxidoreductase (3,5-epimerizing) | NADP + GDP-L-fucose <=> NADPH + H+ + GDP-4-dehydro-D-rhamnose | cytosol | 1.1.1.271 | BD94_RS16205 | -
rxn00629_c0: D-Mannitol:NAD+ 2-oxidoreductase | NAD + D-Mannitol <=> NADH + H+ + D-Fructose | cytosol | 1.1.1.11, 1.1.1.124, 1.1.1.138 | BD94_RS00950 | -
rxn01329_c0: D-Mannose 6-phosphate 1,6-phosphomutase | D-mannose-6-phosphate <=> D-Mannose1-phosphate | cytosol | 5.4.2.8 | BD94_RS00080 and BD94_RS12980 | -
rxn00640_c0: GDP:D-mannose-1-phosphate guanylyltransferase | GDP + D-Mannose1-phosphate <=> Phosphate + GDP-mannose | cytosol | 2.7.7.22 | BD94_RS00650 and BD94_RS16215 | -
rxn00642_c0: GDP-mannose 4,6-hydro-lyase (GDP-4-dehydro-6-deoxy-D-mannose-forming) | GDP-mannose => H2O + GDP-4-dehydro-D-rhamnose | cytosol | 4.2.1.47 | BD94_RS16210 | -

Genes: BD94_RS16210, BD94_RS19510, BD94_RS00650, BD94_RS16215, BD94_RS16205, BD94_RS00950, BD94_RS00080, BD94_RS12980